One subsystem of 455432.5 (emmamglass/ProbioticsAndWomensHealth), a genome-scale metabolic model of Nocardia terpenica: 44 reactions and 101 genes.
The model file names no subsystems; reactions are grouped by the subsystem or pathway that their identifiers have in BiGG, VMH, KEGG or MetaCyc, so a group may be only a fragment of its pathway.
Gene identifiers with a prefix, such as nio:NITINOP_0743, appear to be sequence matches in KEGG and can belong to other species.

- Palmitate + ATP + CoA -> PPi + AMP + H+ + Palmitoyl-CoA in the cytosol. Acyl-Coenzyme A Ligase (EC 6.2.1.3), encoded by nio:NITINOP_0743 or rrt:4535765_04450 or nno:NONO_c63780 or gah:GAH_00623 or nno:NONO_c36190 or bli:BL01325 or axy:AXYL_04432 or anx:ACH33_10890 or ntp:CRH09_05320 or maqu:Maq22A_c27205 or salf:SMD44_04790 or ptt:VY86_11265 or actw:F7P10_09910 or pset:THL1_3625 or css:Cst_c16740 or bgm:CAL15_20670 or lbw:C3V36_04250 or ntp:CRH09_33140 or ntp:CRH09_17260 or afw:Anae109_1212 or ntp:CRH09_05260 or fre:Franean1_2941 or ntp:CRH09_21105 or mpa:MAP_3601 or ntp:CRH09_03505 or reu:Reut_A3057 or thep:DYI95_009135 or ntp:CRH09_19205 or atm:ANT_28660 or msub:BK009_08125.
- R-3-hydroxypalmitoyl-acyl-carrierprotein- + NADP + 2 H+ <-> 3-oxohexadecanoyl-acp + NADPH in the cytosol. (3R)-3-Hydroxypalmitoyl-[acyl-carrier-protein]:NADP+ oxidoreductase (EC 1.1.1.100, 2.3.1.85, 2.3.1.86), encoded by noh:G5V57_24765 or ntp:CRH09_39110 or maad:AZF01_10395 or nad:NCTC11293_04451 or ade:Adeh_2760 or ntp:CRH09_34720 or pkb:B4V02_01390 or rlg:Rleg_0806 or cef:CE2392 or aba:Acid345_0265 or ntp:CRH09_08550 or dwd:DSCW_59070 or cser:CCO03_01405 or aad:TC41_2311 or rha:RHA1_ro05791 or ntp:CRH09_21875 or mphl:MPHLCCUG_04234 or rer:RER_51740 or amd:AMED_4941 or ntp:CRH09_38465 or ntp:CRH09_30035 or ntp:CRH09_24595 or nbg:DV706_08760 or ntp:CRH09_19940 or sma:SAVERM_7259 or ntp:CRH09_05310 or tsa:AciPR4_0689 or rch:RUM_12670 or des:DSOUD_2032 or lap:ACP90_24890 or mmar:MODMU_1763 or jeo:JMA_34360 or ntp:CRH09_12840 or ntp:CRH09_03395 or apre:CNX65_20595 or aori:SD37_00215 or pmar:B0X71_17280 or dwd:DSCW_59060 or nbr:O3I_033315 or hyh:D3Y59_07045 or amyy:YIM_34675.
- Myristoyl-ACP + Malonyl-acyl-carrierprotein- <-> CO2 + 3-oxohexadecanoyl-acp + ACP in the cytosol. 3-oxoacyl-[acyl-carrier-protein] synthase (EC 2.3.1.179, 2.3.1.180, 2.3.1.41), encoded by cef:CE2392 or ntp:CRH09_08550 or pfla:Pflav_056890 or ntp:CRH09_09525 or ntp:CRH09_04855 or ssyi:EKG83_07645 or ntp:CRH09_05265 or ria:C7V51_07090 or ntp:CRH09_21890 or acta:C1701_06050 or salu:DC74_5495 or ntp:CRH09_04850 or ntp:CRH09_21885.
- Octanoyl-ACP + H2O <-> octanoate + ACP + H+ in the cytosol. Fatty-Acyl-Acp Hydrolase (N-C8:0) (EC 3.1.2.-, 3.1.2.14), encoded by gpi:GPICK_04180 or ccm:Ccan_08840 or lfb:C1X05_14395 or wce:WS08_1104 or hhg:XM38_019620.
- Decanoyl-ACP + H2O <-> Decanoate + H+ + ACP in the cytosol. Fatty-Acyl-Acp Hydrolase (N-C10:0) (EC 3.1.2.-, 3.1.2.14), encoded by gpi:GPICK_04180 or ccm:Ccan_08840 or lfb:C1X05_14395 or wce:WS08_1104 or hhg:XM38_019620.
- Dodecanoyl-ACP + H2O <-> ddca + H+ + ACP in the cytosol. 3.1.2.21-RXN (EC 3.1.2.14), encoded by gpi:GPICK_04180 or ccm:Ccan_08840 or lfb:C1X05_14395 or wce:WS08_1104 or hhg:XM38_019620.
- H+ + Malonyl-CoA + ACP <-> Malonyl-acyl-carrierprotein- + CoA in the cytosol. FabD (EC 2.3.1.39, 2.3.1.85, 2.3.1.86), encoded by salj:SMD11_6037 or cef:CE2392 or ntp:CRH09_08550 or ntp:CRH09_11640 or aori:SD37_10270 or nno:NONO_c04040 or bgd:bgla_4p2680.
- Acetyl-ACP + Malonyl-acyl-carrierprotein- <-> CO2 + Acetoacetyl-ACP + ACP in the cytosol. Acetoacetyl-[Acyl-Carrier Protein] Synthase (EC 2.3.1.179, 2.3.1.180, 2.3.1.41), encoded by cef:CE2392 or ntp:CRH09_08550 or pfla:Pflav_056890 or ntp:CRH09_09525 or ntp:CRH09_04855 or ssyi:EKG83_07645 or ntp:CRH09_05265 or ria:C7V51_07090 or ntp:CRH09_21890 or acta:C1701_06050 or salu:DC74_5495 or ntp:CRH09_04850 or ntp:CRH09_21885.
- (R)-3-Hydroxybutanoyl-[acyl-carrier protein] + NADP <-> Acetoacetyl-ACP + NADPH in the cytosol. (3R)-3-Hydroxybutanoyl-[acyl-carrier protein]:NADP+ oxidoreductase (EC 1.1.1.100, 2.3.1.85, 2.3.1.86), encoded by noh:G5V57_24765 or ntp:CRH09_39110 or maad:AZF01_10395 or nad:NCTC11293_04451 or ade:Adeh_2760 or ntp:CRH09_34720 or pkb:B4V02_01390 or rlg:Rleg_0806 or cef:CE2392 or aba:Acid345_0265 or ntp:CRH09_08550 or dwd:DSCW_59070 or cser:CCO03_01405 or aad:TC41_2311 or rha:RHA1_ro05791 or ntp:CRH09_21875 or mphl:MPHLCCUG_04234 or rer:RER_51740 or amd:AMED_4941 or ntp:CRH09_38465 or ntp:CRH09_30035 or ntp:CRH09_24595 or nbg:DV706_08760 or ntp:CRH09_19940 or sma:SAVERM_7259 or ntp:CRH09_05310 or tsa:AciPR4_0689 or rch:RUM_12670 or des:DSOUD_2032 or lap:ACP90_24890 or mmar:MODMU_1763 or jeo:JMA_34360 or ntp:CRH09_12840 or ntp:CRH09_03395 or apre:CNX65_20595 or aori:SD37_00215 or pmar:B0X71_17280 or dwd:DSCW_59060 or nbr:O3I_033315 or hyh:D3Y59_07045 or amyy:YIM_34675.
- hexadecanoyl-acp + H+ + Malonyl-acyl-carrierprotein- <-> 3-Oxostearoyl-[acp] + CO2 + ACP in the cytosol. 3-Oxoacyl-[Acyl-Carrier-Protein] Synthase Homolog (EC 2.3.1.-, 2.3.1.179, 2.3.1.41), encoded by cef:CE2392 or ntp:CRH09_08550 or pfla:Pflav_056890 or ntp:CRH09_09525 or ntp:CRH09_04855 or ssyi:EKG83_07645 or ntp:CRH09_05265 or ria:C7V51_07090 or ntp:CRH09_21890 or acta:C1701_06050 or salu:DC74_5495 or ntp:CRH09_04850 or ntp:CRH09_21885.
- Dodecanoyl-ACP + Malonyl-acyl-carrierprotein- <-> CO2 + 3-oxotetradecanoyl-acp + ACP in the cytosol. Beta-Ketoacyl-Acp Synthetase (EC 2.3.1.179, 2.3.1.180, 2.3.1.41), encoded by cef:CE2392 or ntp:CRH09_08550 or pfla:Pflav_056890 or ntp:CRH09_09525 or ntp:CRH09_04855 or ssyi:EKG83_07645 or ntp:CRH09_05265 or ria:C7V51_07090 or ntp:CRH09_21890 or acta:C1701_06050 or salu:DC74_5495 or ntp:CRH09_04850 or ntp:CRH09_21885.
- HMA + NADP <-> 3-oxotetradecanoyl-acp + NADPH in the cytosol. 3-Oxo-Meristoyl-[Acyl-Carrier Protein] Reductase (EC 1.1.1.100, 2.3.1.85, 2.3.1.86), encoded by noh:G5V57_24765 or ntp:CRH09_39110 or maad:AZF01_10395 or nad:NCTC11293_04451 or ade:Adeh_2760 or ntp:CRH09_34720 or pkb:B4V02_01390 or rlg:Rleg_0806 or cef:CE2392 or aba:Acid345_0265 or ntp:CRH09_08550 or dwd:DSCW_59070 or cser:CCO03_01405 or aad:TC41_2311 or rha:RHA1_ro05791 or ntp:CRH09_21875 or mphl:MPHLCCUG_04234 or rer:RER_51740 or amd:AMED_4941 or ntp:CRH09_38465 or ntp:CRH09_30035 or ntp:CRH09_24595 or nbg:DV706_08760 or ntp:CRH09_19940 or sma:SAVERM_7259 or ntp:CRH09_05310 or tsa:AciPR4_0689 or rch:RUM_12670 or des:DSOUD_2032 or lap:ACP90_24890 or mmar:MODMU_1763 or jeo:JMA_34360 or ntp:CRH09_12840 or ntp:CRH09_03395 or apre:CNX65_20595 or aori:SD37_00215 or pmar:B0X71_17280 or dwd:DSCW_59060 or nbr:O3I_033315 or hyh:D3Y59_07045 or amyy:YIM_34675.
- Decanoyl-ACP + Malonyl-acyl-carrierprotein- <-> CO2 + 3-oxododecanoyl-acp + ACP in the cytosol. 3-oxo-dodecanoyl-[acyl-carrier protein] synthase (EC 2.3.1.179, 2.3.1.180, 2.3.1.41), encoded by cef:CE2392 or ntp:CRH09_08550 or pfla:Pflav_056890 or ntp:CRH09_09525 or ntp:CRH09_04855 or ssyi:EKG83_07645 or ntp:CRH09_05265 or ria:C7V51_07090 or ntp:CRH09_21890 or acta:C1701_06050 or salu:DC74_5495 or ntp:CRH09_04850 or ntp:CRH09_21885.
- D-3-Hydroxydodecanoyl-[acp] + NADP <-> 3-oxododecanoyl-acp + NADPH in the cytosol. 3-Oxo-Dodecanoyl-[Acyl-Carrier Protein] Reductase (EC 1.1.1.100, 2.3.1.85, 2.3.1.86), encoded by noh:G5V57_24765 or ntp:CRH09_39110 or maad:AZF01_10395 or nad:NCTC11293_04451 or ade:Adeh_2760 or ntp:CRH09_34720 or pkb:B4V02_01390 or rlg:Rleg_0806 or cef:CE2392 or aba:Acid345_0265 or ntp:CRH09_08550 or dwd:DSCW_59070 or cser:CCO03_01405 or aad:TC41_2311 or rha:RHA1_ro05791 or ntp:CRH09_21875 or mphl:MPHLCCUG_04234 or rer:RER_51740 or amd:AMED_4941 or ntp:CRH09_38465 or ntp:CRH09_30035 or ntp:CRH09_24595 or nbg:DV706_08760 or ntp:CRH09_19940 or sma:SAVERM_7259 or ntp:CRH09_05310 or tsa:AciPR4_0689 or rch:RUM_12670 or des:DSOUD_2032 or lap:ACP90_24890 or mmar:MODMU_1763 or jeo:JMA_34360 or ntp:CRH09_12840 or ntp:CRH09_03395 or apre:CNX65_20595 or aori:SD37_00215 or pmar:B0X71_17280 or dwd:DSCW_59060 or nbr:O3I_033315 or hyh:D3Y59_07045 or amyy:YIM_34675.
- Octanoyl-ACP + Malonyl-acyl-carrierprotein- <-> CO2 + 3-oxodecanoyl-acp + ACP in the cytosol. 3-oxo-decanoyl-[acyl-carrier protein] synthase (EC 2.3.1.179, 2.3.1.180, 2.3.1.41), encoded by cef:CE2392 or ntp:CRH09_08550 or pfla:Pflav_056890 or ntp:CRH09_09525 or ntp:CRH09_04855 or ssyi:EKG83_07645 or ntp:CRH09_05265 or ria:C7V51_07090 or ntp:CRH09_21890 or acta:C1701_06050 or salu:DC74_5495 or ntp:CRH09_04850 or ntp:CRH09_21885.
- (R)-3-Hydroxydecanoyl-[acyl-carrier protein] + NADP <-> 3-oxodecanoyl-acp + NADPH + H+ in the cytosol. (3R)-3-Hydroxydecanoyl-[acyl-carrier-protein]:NADP+ oxidoreductase (EC 1.1.1.100, 2.3.1.85, 2.3.1.86), encoded by noh:G5V57_24765 or ntp:CRH09_39110 or maad:AZF01_10395 or nad:NCTC11293_04451 or ade:Adeh_2760 or ntp:CRH09_34720 or pkb:B4V02_01390 or rlg:Rleg_0806 or cef:CE2392 or aba:Acid345_0265 or ntp:CRH09_08550 or dwd:DSCW_59070 or cser:CCO03_01405 or aad:TC41_2311 or rha:RHA1_ro05791 or ntp:CRH09_21875 or mphl:MPHLCCUG_04234 or rer:RER_51740 or amd:AMED_4941 or ntp:CRH09_38465 or ntp:CRH09_30035 or ntp:CRH09_24595 or nbg:DV706_08760 or ntp:CRH09_19940 or sma:SAVERM_7259 or ntp:CRH09_05310 or tsa:AciPR4_0689 or rch:RUM_12670 or des:DSOUD_2032 or lap:ACP90_24890 or mmar:MODMU_1763 or jeo:JMA_34360 or ntp:CRH09_12840 or ntp:CRH09_03395 or apre:CNX65_20595 or aori:SD37_00215 or pmar:B0X71_17280 or dwd:DSCW_59060 or nbr:O3I_033315 or hyh:D3Y59_07045 or amyy:YIM_34675.
- Acetyl-CoA + ACP <-> CoA + Acetyl-ACP in the cytosol. 3-oxoacyl-[acyl-carrier-protein] synthase III, beta-ketoacyl-ACP synthase III / 3-ketoacyl-acyl carrier protein synthase III (KAS III) (EC 2.3.1.179, 2.3.1.180, 2.3.1.38), encoded by cef:CE2392 or ntp:CRH09_08550.
- Butyryl-ACP + Malonyl-acyl-carrierprotein- <-> CO2 + 3-Oxohexanoyl-[acp] + ACP in the cytosol. 3-oxo-hexanoyl-[acyl-carrier protein] synthase (EC 2.3.1.179, 2.3.1.180, 2.3.1.41), encoded by cef:CE2392 or ntp:CRH09_08550 or pfla:Pflav_056890 or ntp:CRH09_09525 or ntp:CRH09_04855 or ssyi:EKG83_07645 or ntp:CRH09_05265 or ria:C7V51_07090 or ntp:CRH09_21890 or acta:C1701_06050 or salu:DC74_5495 or ntp:CRH09_04850 or ntp:CRH09_21885.
- D-3-Hydroxyhexanoyl-[acp] + NADP <-> 3-Oxohexanoyl-[acp] + NADPH in the cytosol. 3-Hydroxyhexanoyl-[Acyl-Carrier Protein] Reductase (EC 1.1.1.100, 2.3.1.85, 2.3.1.86), encoded by noh:G5V57_24765 or ntp:CRH09_39110 or maad:AZF01_10395 or nad:NCTC11293_04451 or ade:Adeh_2760 or ntp:CRH09_34720 or pkb:B4V02_01390 or rlg:Rleg_0806 or cef:CE2392 or aba:Acid345_0265 or ntp:CRH09_08550 or dwd:DSCW_59070 or cser:CCO03_01405 or aad:TC41_2311 or rha:RHA1_ro05791 or ntp:CRH09_21875 or mphl:MPHLCCUG_04234 or rer:RER_51740 or amd:AMED_4941 or ntp:CRH09_38465 or ntp:CRH09_30035 or ntp:CRH09_24595 or nbg:DV706_08760 or ntp:CRH09_19940 or sma:SAVERM_7259 or ntp:CRH09_05310 or tsa:AciPR4_0689 or rch:RUM_12670 or des:DSOUD_2032 or lap:ACP90_24890 or mmar:MODMU_1763 or jeo:JMA_34360 or ntp:CRH09_12840 or ntp:CRH09_03395 or apre:CNX65_20595 or aori:SD37_00215 or pmar:B0X71_17280 or dwd:DSCW_59060 or nbr:O3I_033315 or hyh:D3Y59_07045 or amyy:YIM_34675.
- H+ + Hexanoyl-ACP + Malonyl-acyl-carrierprotein- <-> CO2 + 3-oxooctanoyl-acp + ACP in the cytosol. 3-oxo-octanoyl-[acyl-carrier protein] synthase (EC 2.3.1.179, 2.3.1.180, 2.3.1.41), encoded by cef:CE2392 or ntp:CRH09_08550 or pfla:Pflav_056890 or ntp:CRH09_09525 or ntp:CRH09_04855 or ssyi:EKG83_07645 or ntp:CRH09_05265 or ria:C7V51_07090 or ntp:CRH09_21890 or acta:C1701_06050 or salu:DC74_5495 or ntp:CRH09_04850 or ntp:CRH09_21885.
- (R)-3-Hydroxyoctanoyl-[acyl-carrier protein] + NADP <-> 3-oxooctanoyl-acp + NADPH + H+ in the cytosol. (3R)-3-Hydroxyoctanoyl-[acyl-carrier-protein]:NADP+ oxidoreductase (EC 1.1.1.100, 2.3.1.85, 2.3.1.86), encoded by noh:G5V57_24765 or ntp:CRH09_39110 or maad:AZF01_10395 or nad:NCTC11293_04451 or ade:Adeh_2760 or ntp:CRH09_34720 or pkb:B4V02_01390 or rlg:Rleg_0806 or cef:CE2392 or aba:Acid345_0265 or ntp:CRH09_08550 or dwd:DSCW_59070 or cser:CCO03_01405 or aad:TC41_2311 or rha:RHA1_ro05791 or ntp:CRH09_21875 or mphl:MPHLCCUG_04234 or rer:RER_51740 or amd:AMED_4941 or ntp:CRH09_38465 or ntp:CRH09_30035 or ntp:CRH09_24595 or nbg:DV706_08760 or ntp:CRH09_19940 or sma:SAVERM_7259 or ntp:CRH09_05310 or tsa:AciPR4_0689 or rch:RUM_12670 or des:DSOUD_2032 or lap:ACP90_24890 or mmar:MODMU_1763 or jeo:JMA_34360 or ntp:CRH09_12840 or ntp:CRH09_03395 or apre:CNX65_20595 or aori:SD37_00215 or pmar:B0X71_17280 or dwd:DSCW_59060 or nbr:O3I_033315 or hyh:D3Y59_07045 or amyy:YIM_34675.
- ATP + Acetyl-CoA + H2CO3 -> ADP + Phosphate + H+ + Malonyl-CoA in the cytosol. ACCOACr (EC 6.4.1.2), encoded by ntp:CRH09_11625 or ntp:CRH09_06545 or ntp:CRH09_36280 or ntp:CRH09_32415 or lfr:LC40_0226.
- (R)-3-Hydroxyoctanoyl-[acyl-carrier protein] <-> (2E)-Octenoyl-[acp] + H2O in the cytosol. Fatty-Acid Synthase (EC 2.3.1.85, 2.3.1.86, 4.2.1.58), encoded by cef:CE2392 or ntp:CRH09_08550 or bmar:HF888_09700 or pbh:AAW51_3396.
- NAD + Octanoyl-ACP <-> NADH + H+ + (2E)-Octenoyl-[acp] in the cytosol. Trans Oct-2-Enoyl-[Acp] Reductase (EC 1.3.1.9, 2.3.1.86), encoded by cef:CE2392 or ntp:CRH09_08550 or caba:SBC2_30110 or aab:A4R43_12615.
- NADPH + H+ + (2E)-Octenoyl-[acp] <-> NADP + Octanoyl-ACP in the cytosol. Enoyl-[Acyl-Carrier-Protein] Reductase (Nadph) (N-C8:0) (EC 1.3.1.10, 1.3.1.39, 2.3.1.85), encoded by caba:SBC2_30110 or aab:A4R43_12615.
- HMA <-> (2E)-Tetradecenoyl-[acp] + H2O in the cytosol. Fatty-Acid Synthase (EC 2.3.1.85, 2.3.1.86, 4.2.1.59), encoded by cef:CE2392 or ntp:CRH09_08550 or bmar:HF888_09700 or pbh:AAW51_3396.
- NAD + Myristoyl-ACP <-> NADH + 2 H+ + (2E)-Tetradecenoyl-[acp] in the cytosol. C-acyltransferase(decarboxylating, oxoacyl- and enoyl-reducing) (EC 1.3.1.9, 2.3.1.86), encoded by cef:CE2392 or ntp:CRH09_08550 or caba:SBC2_30110 or aab:A4R43_12615.
- NADP + Myristoyl-ACP <-> NADPH + 2 H+ + (2E)-Tetradecenoyl-[acp] in the cytosol. C-acyltransferase(decarboxylating, oxoacyl- and enoyl-reducing and (EC 1.3.1.10, 2.3.1.85), encoded by caba:SBC2_30110 or aab:A4R43_12615.
- D-3-Hydroxyhexanoyl-[acp] <-> H2O + (2E)-Hexenoyl-[acp] in the cytosol. Fatty-Acid Synthase (EC 2.3.1.85, 2.3.1.86, 4.2.1.58), encoded by cef:CE2392 or ntp:CRH09_08550 or bmar:HF888_09700 or pbh:AAW51_3396.
- Hexanoyl-ACP + NAD <-> (2E)-Hexenoyl-[acp] + NADH + H+ in the cytosol. Trans Hex-2-Enoyl-[Acp]-Reductase (EC 1.3.1.9, 2.3.1.86), encoded by cef:CE2392 or ntp:CRH09_08550 or caba:SBC2_30110 or aab:A4R43_12615.
- NADPH + H+ + (2E)-Hexenoyl-[acp] <-> NADP + Hexanoyl-ACP in the cytosol. Enoyl-[Acyl-Carrier-Protein] Reductase (Nadph) (N-C6:0) (EC 1.3.1.10, 1.3.1.39, 2.3.1.85), encoded by caba:SBC2_30110 or aab:A4R43_12615.
- 2 H+ + R-3-hydroxypalmitoyl-acyl-carrierprotein- <-> H2O + (2E)-Hexadecenoyl-[acp] in the cytosol. Fatty-Acid Synthase (EC 2.3.1.85, 2.3.1.86, 4.2.1.61), encoded by cef:CE2392 or ntp:CRH09_08550 or bmar:HF888_09700 or pbh:AAW51_3396.
- NAD + hexadecanoyl-acp <-> (2E)-Hexadecenoyl-[acp] + NADH + H+ in the cytosol. 2enoyl-acp reductase (c16:0) (EC 1.3.1.9, 2.3.1.86), encoded by cef:CE2392 or ntp:CRH09_08550 or caba:SBC2_30110 or aab:A4R43_12615.
- NADPH + H+ + (2E)-Hexadecenoyl-[acp] <-> NADP + hexadecanoyl-acp in the cytosol. Hexadecanoyl-[Acyl-Carrier Protein:Malonyl-Coa (EC 1.3.1.10, 2.3.1.85), encoded by caba:SBC2_30110 or aab:A4R43_12615.
- (R)-3-Hydroxydecanoyl-[acyl-carrier protein] <-> H2O + H+ + (2E)-Decenoyl-[acp] in the cytosol. Fatty-Acid Synthase (EC 2.3.1.85, 2.3.1.86, 4.2.1.58), encoded by cef:CE2392 or ntp:CRH09_08550 or bmar:HF888_09700 or pbh:AAW51_3396.
- NAD + Decanoyl-ACP <-> (2E)-Decenoyl-[acp] + NADH + 2 H+ in the cytosol. 2enoyl-acp reductase (c10:0) (EC 1.3.1.9, 2.3.1.86), encoded by cef:CE2392 or ntp:CRH09_08550 or caba:SBC2_30110 or aab:A4R43_12615.
- NADPH + 2 H+ + (2E)-Decenoyl-[acp] <-> NADP + Decanoyl-ACP in the cytosol. Enoyl-[Acyl-Carrier-Protein] Reductase (Nadph) (N-C10:0) (EC 1.3.1.10, 2.3.1.85), encoded by caba:SBC2_30110 or aab:A4R43_12615.
- (2E)-Decenoyl-[acp] <-> cis-3-Decenoyl-[acyl-carrier protein] in the cytosol. decenoyl-[acyl-carrier-protein] delta2-trans-delta3-cis-isomerase (EC 5.3.3.14), encoded by bmar:HF888_09700.
- (R)-3-Hydroxybutanoyl-[acyl-carrier protein] <-> H2O + But-2-enoyl-[acyl-carrier protein] in the cytosol. Crotonoyl-[Acyl-Carrier-Protein] Hydratase (EC 4.2.1.58), encoded by cef:CE2392 or ntp:CRH09_08550 or bmar:HF888_09700 or pbh:AAW51_3396.
- Butyryl-ACP + NAD <-> But-2-enoyl-[acyl-carrier protein] + NADH + 2 H+ in the cytosol. 2enoyl-acp reductase (c4:0) (EC 1.3.1.9, 2.3.1.86), encoded by cef:CE2392 or ntp:CRH09_08550 or caba:SBC2_30110 or aab:A4R43_12615.
- NADPH + 2 H+ + But-2-enoyl-[acyl-carrier protein] <-> NADP + Butyryl-ACP in the cytosol. Enoyl-[Acyl-Carrier-Protein] Reductase (Nadph) (N-C4:0) (EC 1.3.1.10), encoded by caba:SBC2_30110 or aab:A4R43_12615.
- D-3-Hydroxydodecanoyl-[acp] <-> H2O + (2E)-Dodecenoyl-[acp] in the cytosol. Fatty-Acid Synthase (EC 2.3.1.85, 2.3.1.86, 4.2.1.58), encoded by cef:CE2392 or ntp:CRH09_08550 or bmar:HF888_09700 or pbh:AAW51_3396.
- NAD + Dodecanoyl-ACP <-> (2E)-Dodecenoyl-[acp] + NADH + 2 H+ in the cytosol. Trans Dodec-2-Enoyl-[Acp] Reductase (EC 1.3.1.9, 2.3.1.86), encoded by cef:CE2392 or ntp:CRH09_08550 or caba:SBC2_30110 or aab:A4R43_12615.
- NADPH + 2 H+ + (2E)-Dodecenoyl-[acp] <-> NADP + Dodecanoyl-ACP in the cytosol. Enoyl-[Acyl-Carrier-Protein] Reductase (Nadph) (N-C12:0) (EC 1.3.1.10, 1.3.1.39, 2.3.1.85), encoded by caba:SBC2_30110 or aab:A4R43_12615.

Subsystem: Fatty acid biosynthesis